Alanine, aspartate and glutamate metabolism - Chlamydia trachomatis L2b/8200/07
KEGG pathway ctlq00250
Organism: Chlamydia trachomatis L2b/8200/07 (Prokaryotes > Bacteria > Chlamydiota > Chlamydia)
The steps and any description are KEGG's general ones. This genome's genes are matched to them by orthology.
Class: Metabolism > Amino acid metabolism

Reactions
- L-Glutamine => D-Glucosamine 6-phosphate. L-Glutamine + D-Fructose 6-phosphate <=> L-Glutamate + D-Glucosamine 6-phosphate (R00768, EC 2.6.1.16). Catalysed by glutamine---fructose-6-phosphate transaminase (isomerizing): L2B8200_00868.
- L-Aspartate <=> Oxaloacetate. L-Aspartate + 2-Oxoglutarate <=> Oxaloacetate + L-Glutamate (R00355, EC 2.6.1.1). Catalysed by aspartate aminotransferase: L2B8200_00669.
